Histidine metabolism in Klebsiella pneumoniae subsp pneumoniae HS11286
Subsystem of AGORA2 Klebsiella pneumoniae subsp pneumoniae HS11286, a genome-scale metabolic model of Klebsiella pneumoniae subsp pneumoniae HS11286, version 2.01. It holds 20 reactions and 27 genes.
Reactions are grouped by the subsystem they have in other AGORA2 strains.

1. ATP phosphoribosyltransferase, EC 2.4.2.17
   ATP + 5-Phospho-alpha-D-ribose 1-diphosphate => Diphosphate + 1-(5-Phosphoribosyl)-ATP  (cytoplasm)
   Genes: KPHS_35360 or KPHS_35360

2. phosphoribosyl-ATP pyrophosphatase, EC 3.6.1.31
   H2O + 1-(5-Phosphoribosyl)-ATP => H+ + Diphosphate + 1-(5-Phosphoribosyl)-AMP  (cytoplasm)
   Genes: KPHS_35430 and KPHS_35430

3. phosphoribosyl-AMP cyclohydrolase, EC 3.5.4.19
   H2O + 1-(5-Phosphoribosyl)-AMP => 1-(5-Phosphoribosyl)-5-[(5-phosphoribosylamino)methylideneamino]imidazole-4-carboxamide  (cytoplasm)
   Genes: KPHS_35430 and KPHS_35430

4. 1-(5-phosphoribosyl)-5-[(5-phosphoribosylamino)methylideneamino)imidazole-4-carboxamide isomerase, EC 5.3.1.16
   1-(5-Phosphoribosyl)-5-[(5-phosphoribosylamino)methylideneamino]imidazole-4-carboxamide <=> 5-[(5-phospho-1-deoxyribulos-1-ylamino)methylideneamino]-1-(5-phosphoribosyl)imidazole-4-carboxamide  (cytoplasm)
   Genes: KPHS_35410 or KPHS_35410

5. Imidazole-glycerol-3-phosphate synthase, EC 2.4.2.-
   L-glutamine + 5-[(5-phospho-1-deoxyribulos-1-ylamino)methylideneamino]-1-(5-phosphoribosyl)imidazole-4-carboxamide => 5-Amino-1-(5-Phospho-D-ribosyl)imidazole-4-carboxamide + D-erythro-1-(Imidazol-4-yl)glycerol 3-phosphate + L-glutamate + H+  (cytoplasm)
   Genes: KPHS_35400 and KPHS_35420

6. imidazoleglycerol-phosphate dehydratase, EC 4.2.1.19
   D-erythro-1-(Imidazol-4-yl)glycerol 3-phosphate => H2O + 3-(Imidazol-4-yl)-2-oxopropyl phosphate  (cytoplasm)
   Genes: KPHS_35390 or KPHS_45360

7. Histidinol-phosphate aminotransferase (EC 2.6.1.9)
   2-Oxoglutarate + L-Histidinol phosphate <=> L-glutamate + 3-(Imidazol-4-yl)-2-oxopropyl phosphate  (cytoplasm)
   Genes: unknown gene and (KPHS_35380 or KPHS_35380)

8. histidinol-phosphatase, EC 3.1.3.15
   H2O + L-Histidinol phosphate => L-Histidinol + phosphate  (cytoplasm)
   Genes: KPHS_35390

9. histidinol dehydrogenase, EC 1.1.1.23
   H2O + L-Histidinol + 2 NAD+ => 3 H+ + L-histidine + 2 NADH  (cytoplasm)
   Genes: KPHS_35370 or KPHS_35370

10. Histidase, EC 4.3.1.3
   L-histidine => Ammonium + Urocanate  (cytoplasm)
   Genes: KPHS_16230

11. Urocanase, EC 4.2.1.49
   H2O + Urocanate => 4-Imidazolone-5-propanoate  (cytoplasm)
   Genes: KPHS_16220 or KPHS_16210 or KPHS_25570 or KPHS_34300 or KPHS_38840

12. Imidazolonepropionase, EC 3.5.2.7
   4-Imidazolone-5-propanoate + H2O => N-Formimidoyl-L-glutamate + H+  (cytoplasm)
   Genes: KPHS_16180 or KPHS_16180

13. formimidoylglutamase, EC 3.5.3.8
   N-Formimidoyl-L-glutamate + H2O + H+ => Formamide + L-glutamate  (cytoplasm)
   Genes: KPHS_16190 or KPHS_02260

14. Glutamate Formimidoyltransferase, EC 2.1.2.5, 4.3.1.4
   N-Formimidoyl-L-glutamate + H+ + 5,6,7,8-Tetrahydrofolate => 5-Formiminotetrahydrofolate + L-glutamate  (cytoplasm)

15. Histidine Decarboxylase, EC 4.1.1.22, 4.1.1.28
   H+ + L-histidine => CO2 + Histamine  (cytoplasm)
   Genes: KPHS_00980 or KPHS_00980

16. L-histidinol:NAD+ oxidoreductase
   L-Histidinol + NAD+ <=> H+ + L-Histidinal + NADH  (cytoplasm)
   Genes: KPHS_35370 or KPHS_35370 or KPHS_35370 or KPHS_35370

17. L-histidinal:NAD+ oxidoreductase
   H2O + L-Histidinal + NAD+ => 2 H+ + L-histidine + NADH  (cytoplasm)
   Genes: KPHS_35370 or KPHS_35370 or KPHS_35370 or KPHS_35370

18. Imidazole Acetaldeyde Dehydrogenase, EC 1.2.1.3
   H2O + imidazole-4-acetaldehyde + NAD+ => 2 H+ + imidazol-4-ylacetate + NADH  (cytoplasm)
   Genes: KPHS_20050 or KPHS_44270 or KPHS_13540 or KPHS_40620 or KPHS_21200

19. iad[c] amidohydrolase, EC 3.5.1.4
   H2O + Indole-3-acetamide => indole-3-acetate + Ammonium  (cytoplasm)
   Genes: KPHS_14970 or KPHS_09600

20. N-Formyl-L-aspartate amidohydrolase
   H2O + N-Formyl-L-aspartate <=> L-aspartate + Formate  (cytoplasm)
   Genes: KPHS_20940

Genes: KPHS_35360, KPHS_16190, KPHS_02260, KPHS_16230, KPHS_00980, KPHS_35370, KPHS_35390, KPHS_35380, KPHS_35400, KPHS_35420, KPHS_45360, KPHS_20050, KPHS_44270, KPHS_13540, KPHS_40620, KPHS_21200, KPHS_14970, KPHS_09600, KPHS_16180, KPHS_20940, KPHS_35430, KPHS_35410, KPHS_16220, KPHS_16210, KPHS_25570, KPHS_34300, KPHS_38840